Leptolyngbya_sp.O-77 (paromita98/RECONSTRUCTION-OF-GENOME-SCALE-METABOLIC-MODEL): MUC-GLYCAN DEG
Organism: an organism or community that the file does not name
16 reactions and 1 gene.

1. glycosyl hydrolase family 35 protein (rxn01228_c0), EC 3.2.1.23
   H2O + Lactose-6-phosphate → Phosphate + LACT  (cytosol)
   Genes: NZ_AP017367_1_1322007_1323359

2. Lactose galactohydrolase (rxn00816_c0), EC 3.2.1.23
   H2O + LACT → D-Glucose + Galactose  (cytosol)
   Genes: NZ_AP017367_1_1322007_1323359
   KEGG R01100, R06114; MetaNetX MNXR101000

3. Lactose galactohydrolase (rxn15230_c0), EC 3.2.1.23
   H2O + LACT → Galactose + ALPHA-D-GLUCOSE  (cytosol)
   Genes: NZ_AP017367_1_1322007_1323359

4. Lactose galactohydrolase (rxn32517_c0), EC 3.2.1.23
   H2O + LACT → beta D-Galactose + ALPHA-D-GLUCOSE  (cytosol)
   Genes: NZ_AP017367_1_1322007_1323359

5. Lactase (rxn38052_c0), EC 3.2.1.23
   H2O + LACT → beta-D-Glucose + beta D-Galactose  (cytosol)
   Genes: NZ_AP017367_1_1322007_1323359

6. beta-D-Galactosyl-1,4-beta-D-glucosylceramide galactohydrolase (rxn02409_c0), EC 3.2.1.23
   H2O + LacCer → beta D-Galactose + Glucocerebroside  (cytosol)
   Genes: NZ_AP017367_1_1322007_1323359

7. 3-Ketolactose galactohydrolase (rxn03273_c0), EC 3.2.1.23
   H2O + 3-Ketolactose → beta-D-Glucose + 3-Keto-beta-D-galactose  (cytosol)
   Genes: NZ_AP017367_1_1322007_1323359
   KEGG R04783, R06144; MetaNetX MNXR109113

8. Gal-beta1->3GalNAc-beta1->4Gal-beta1->4Glc-beta1->1'Cer galactohydrolase (rxn03462_c0), EC 3.2.1.23
   H2O + GA1 → Galactose + GA2  (cytosol)
   Genes: NZ_AP017367_1_1322007_1323359
   KEGG R05112, R05994; MetaNetX MNXR109324

9. glycosyl hydrolase family 35 protein (rxn06751_c0), EC 3.2.1.23
   H2O + GM1 ⇌ Galactose + GM2  (cytosol)
   Genes: NZ_AP017367_1_1322007_1323359

10. beta-D-Galactosyl-1,4-beta-D-glucosylceramide galactohydrolase (rxn11567_c0), EC 3.2.1.23
   H2O + LacCer → Galactose + Glucocerebroside  (cytosol)
   Genes: NZ_AP017367_1_1322007_1323359
   KEGG R03355, R06099; MetaNetX MNXR108115

11. D-Galactosyl-N-acetyl-D-galactosaminyl-(N-acetylneuraminyl)-D- galactosyl-D-glucosylceramide galactohydrolase (rxn11612_c0), EC 3.2.1.23
   H2O + GM1 → Galactose + GM2  (cytosol)
   Genes: NZ_AP017367_1_1322007_1323359
   KEGG R04633, R06010; MetaNetX MNXR109012

12. R06099 (rxn15402_c0), EC 3.2.1.23
   H2O + LacCer → Glucocerebroside + alpha-D-Galactose  (cytosol)
   Genes: NZ_AP017367_1_1322007_1323359

13. D-Galactosyl-N-acetyl-D-galactosaminyl-(N-acetylneuraminyl)-D- galactosyl-D-glucosylceramide galactohydrolase (rxn15483_c0), EC 3.2.1.23
   H2O + GM1 → beta D-Galactose + GM2  (cytosol)
   Genes: NZ_AP017367_1_1322007_1323359

14. D-Galactosyl-N-acetyl-D-galactosaminyl-(N-acetylneuraminyl)-D- galactosyl-D-glucosylceramide galactohydrolase (rxn15484_c0), EC 3.2.1.23
   H2O + GM1 → GM2 + alpha-D-Galactose  (cytosol)
   Genes: NZ_AP017367_1_1322007_1323359

15. Gal-beta1->3GalNAc-beta1->4Gal-beta1->4Glc-beta1->1'Cer galactohydrolase (rxn15513_c0), EC 3.2.1.23
   H2O + GA1 → beta D-Galactose + GA2  (cytosol)
   Genes: NZ_AP017367_1_1322007_1323359

16. Gal-beta1->3GalNAc-beta1->4Gal-beta1->4Glc-beta1->1'Cer galactohydrolase (rxn15514_c0), EC 3.2.1.23
   H2O + GA1 → GA2 + alpha-D-Galactose  (cytosol)
   Genes: NZ_AP017367_1_1322007_1323359